Maltose and Maltodextrin Utilization in an organism or community that the file does not name
Subsystem of AAA027J17Balanced (celawson87/reverseEcology), a genome-scale metabolic model of an organism or community that the file does not name. It holds 3 reactions and 3 genes.

1. maltohexaose transport via ABC system (rxn10174)
   H2O [cytoplasm] + ATP [cytoplasm] + Maltohexaose [extracellular] → H+ [cytoplasm] + Phosphate [cytoplasm] + ADP [cytoplasm] + Maltohexaose [cytoplasm]
   Genes: kb|g.236159.CDS.400 or kb|g.236159.CDS.401

2. Maltotriose transport via ABC system (rxn05608), EC 3.6.3.18
   H2O [cytoplasm] + ATP [cytoplasm] + Amylotriose [extracellular] → H+ [cytoplasm] + Phosphate [cytoplasm] + ADP [cytoplasm] + Amylotriose [cytoplasm]
   Genes: kb|g.236159.CDS.401 and kb|g.236159.CDS.400 and unknown genes

3. alpha-D-Glucoside glucohydrolase (rxn00022), EC 3.2.1.20
   H2O + Maltose → 2 D-Glucose  (cytoplasm)
   Genes: kb|g.236159.CDS.909

Genes: kb|g.236159.CDS.400, kb|g.236159.CDS.401, kb|g.236159.CDS.909